Tropane, piperidine and pyridine alkaloid biosynthesis in Dehalococcoides mccartyi DCMB5
Subsystem of Path2Models BMID000000142262, a genome-scale metabolic model of Dehalococcoides mccartyi DCMB5. It holds 2 reactions and 2 genes.
The model assigns no subsystems; reactions are grouped by the KEGG pathway of their KEGG reaction, so a group may be only a fragment of its pathway. Arrows are two-way because the pipeline did not curate directions.

reaction | equation | compartment | EC | gene rule | PMID
MNXR32168_i: L-Phenylalanine:2-oxoglutarate aminotransferase | 2-oxoglutarate + L-phenylalanine ⇌ keto-phenylpyruvate + L-glutamate | intracellular | 2.6.1.1, 2.6.1.24, 2.6.1.42, 2.6.1.5, 2.6.1.57, 2.6.1.58, 2.6.1.60, 2.6.1.7, 2.6.1.9 | dcmb_658 or dcmb_810 | -
MNXR8072_i: L-phenylalanine:pyruvate aminotransferase | pyruvate + L-phenylalanine ⇌ keto-phenylpyruvate + L-alanine zwitterion | intracellular | 2.6.1.58 | dcmb_658 or dcmb_810 | -

Genes: dcmb_658, dcmb_810